blankName (QuantitativeBiology/ai-hackathon-humangem): Peptide metabolism
Organism: Homo sapiens
242 reactions.

1. Metabolism (Formation/Degradation) of AlaArgCys (MAR10981)
   2 H2O + Alanyl-Arginyl-Cysteine <=> alanine + arginine + cysteine  (cytosol)

2. Metabolism (Formation/Degradation) of AlaArgGly (MAR10982)
   2 H2O + Alanyl-Arginyl-Glycine <=> alanine + arginine + glycine  (cytosol)

3. Metabolism (Formation/Degradation) of AlaAsnLeu (MAR10983)
   2 H2O + Alanyl-Asparaginyl-Leucine <=> alanine + asparagine + leucine  (cytosol)

4. Metabolism (Formation/Degradation) of AlaGlyLys (MAR10984)
   2 H2O + Alanyl-Glycyl-Lysine <=> alanine + glycine + lysine  (cytosol)

5. Metabolism (Formation/Degradation) of AlaHisAla (MAR10985)
   2 H2O + Alanyl-Histidyl-Alanine <=> 2 alanine + histidine  (cytosol)

6. Metabolism (Formation/Degradation) of AlaLysThr (MAR10986)
   2 H2O + Alanyl-Lysine-Threonine <=> alanine + lysine + threonine  (cytosol)

7. Metabolism (Formation/Degradation) of ArgAlaPhe (MAR10988)
   2 H2O + Arginyl-Alanine-Phenylalanine <=> alanine + arginine + phenylalanine  (cytosol)

8. Metabolism (Formation/Degradation) of ArgAlaThr (MAR10989)
   2 H2O + Arginyl-Alanyl-Threonine <=> alanine + arginine + threonine  (cytosol)

9. Metabolism (Formation/Degradation) of AspAlaArg (MAR11016)
   2 H2O + Asparaginyl-Alanyl-Arginine <=> alanine + arginine + aspartate  (cytosol)

10. Metabolism (Formation/Degradation) of GluTrpAla (MAR11054)
   2 H2O + Glutamyl-Tryptophanyl-Alanine <=> alanine + glutamate + tryptophan  (cytosol)

11. Metabolism (Formation/Degradation) of HisGlnAla (MAR11065)
   2 H2O + Histidyl-Glutaminyl-Alanine <=> alanine + glutamine + histidine  (cytosol)

12. Metabolism (Formation/Degradation) of HisLysAla (MAR11070)
   2 H2O + Histidyl-Lysyl-Alanine <=> alanine + histidine + lysine  (cytosol)

13. Metabolism (Formation/Degradation) of LeuAlaArg (MAR11088)
   2 H2O + Leucyl-Alanyl-Arginine <=> alanine + arginine + leucine  (cytosol)

14. Metabolism (Formation/Degradation) of PheLysAla (MAR11123)
   2 H2O + Phenylalanyl-Lysyl-Alanine <=> alanine + lysine + phenylalanine  (cytosol)

15. Metabolism (Formation/Degradation) of SerArgAla (MAR11151)
   2 H2O + Seryl-Arginyl-Alanine <=> alanine + arginine + serine  (cytosol)

16. Metabolism (Formation/Degradation) of TrpAlaPro (MAR11169)
   2 H2O + Tryptophanyl-Alanyl-Proline <=> alanine + proline + tryptophan  (cytosol)

17. Metabolism (Formation/Degradation) of TrpArgAla (MAR11170)
   2 H2O + Tryptophanyl-Arginyl-Alanine <=> alanine + arginine + tryptophan  (cytosol)

18. Metabolism (Formation/Degradation) of TyrAla (MAR11198)
   H2O + Tyrosyl-Alanine <=> alanine + tyrosine  (cytosol)

19. Metabolism (Formation/Degradation) of TyrAlaPhe (MAR11199)
   2 H2O + Tyrosyl-Alaninyl-Phenylalanine <=> alanine + phenylalanine + tyrosine  (cytosol)

20. Metabolism (Formation/Degradation) of ArgLeuPhe (MAR10999)
   2 H2O + Arginyl-Leucyl-Phenylalanine <=> arginine + leucine + phenylalanine  (cytosol)

21. Metabolism (Formation/Degradation) of ArgAlaAla (MAR10987)
   arginine + D-alanyl-D-alanine <=> H2O + Arginyl-Alanyl-Alanine  (cytosol)
   MetaNetX MNXR154704

22. Metabolism (Formation/Degradation) of ArgArg (MAR10990)
   H2O + Arginyl-Arginine <=> 2 arginine  (cytosol)

23. Metabolism (Formation/Degradation) of ArgArgLys (MAR10991)
   2 H2O + Arginyl-Arginyl-Lysine <=> 2 arginine + lysine  (cytosol)

24. Metabolism (Formation/Degradation) of ArgArgMet (MAR10992)
   2 H2O + Arginyl-Arginyl-Metheonine <=> 2 arginine + methionine  (cytosol)

25. Metabolism (Formation/Degradation) of ArgCysGly (MAR10993)
   2 H2O + Arginyl-Cystinyl-Glycine <=> arginine + cysteine + glycine  (cytosol)

26. Metabolism (Formation/Degradation) of ArgCysSer (MAR10994)
   2 H2O + Arginyl-Cystinyl-Serine <=> arginine + cysteine + serine  (cytosol)

27. Metabolism (Formation/Degradation) of ArgGluGlu (MAR10995)
   2 H2O + Arginyl-Glutamyl-Glutamate <=> arginine + 2 glutamate  (cytosol)

28. Metabolism (Formation/Degradation) of ArgGluPro (MAR10996)
   2 H2O + Arginyl-Glutamyl-Proline <=> arginine + glutamate + proline  (cytosol)

29. Metabolism (Formation/Degradation) of ArgGlyGly (MAR10997)
   arginine + Glycyl-Glycine <=> H2O + Arginyl-Glycyl-Glycine  (cytosol)

30. Metabolism (Formation/Degradation) of ArgHisThr (MAR10998)
   2 H2O + Arginyl-Histidyl-Threonine <=> arginine + histidine + threonine  (cytosol)

31. Metabolism (Formation/Degradation) of ArgLysAsp (MAR11000)
   2 H2O + Arginyl-Lysyl-Aspartate <=> arginine + aspartate + lysine  (cytosol)

32. Metabolism (Formation/Degradation) of ArgPheArg (MAR11001)
   2 H2O + Arginyl-Phenylalanine-Arginine <=> 2 arginine + phenylalanine  (cytosol)

33. Metabolism (Formation/Degradation) of ArgProMet (MAR11002)
   2 H2O + Arginyl-Prolyl-Methionine <=> arginine + methionine + proline  (cytosol)

34. Metabolism (Formation/Degradation) of ArgProThr (MAR11003)
   2 H2O + Arginyl-Prolyl-Threonine <=> arginine + proline + threonine  (cytosol)

35. Metabolism (Formation/Degradation) of ArgSerSer (MAR11004)
   2 H2O + Arginyl-Seryl-Serine <=> arginine + 2 serine  (cytosol)

36. Metabolism (Formation/Degradation) of ArgTyrVal (MAR11005)
   2 H2O + Arginyl-Tyrosyl-Valine <=> arginine + tyrosine + valine  (cytosol)

37. Metabolism (Formation/Degradation) of ArgValCys (MAR11006)
   2 H2O + Arginyl-Valyl-Cysteine <=> arginine + cysteine + valine  (cytosol)

38. Metabolism (Formation/Degradation) of ArgValTrp (MAR11007)
   2 H2O + Arginyl-Valyl-Tryptophan <=> arginine + tryptophan + valine  (cytosol)

39. Metabolism (Formation/Degradation) of AsnAsnArg (MAR11008)
   2 H2O + Asparaginyl-Asparaginyl-Arginine <=> arginine + 2 asparagine  (cytosol)

40. Metabolism (Formation/Degradation) of GluArgLeu (MAR11045)
   2 H2O + Glutaminyl-Arginyl-Leucine <=> arginine + glutamate + leucine  (cytosol)

41. Metabolism (Formation/Degradation) of HisArgCys (MAR11061)
   2 H2O + Histidyl-Arginyl-Cysteine <=> arginine + cysteine + histidine  (cytosol)

42. Metabolism (Formation/Degradation) of HisArgSer (MAR11062)
   2 H2O + Histidyl-Arginyl-Serine <=> arginine + histidine + serine  (cytosol)

43. Metabolism (Formation/Degradation) of HisPheArg (MAR11077)
   2 H2O + Histidyl-Phenylalanyl-Arginine <=> arginine + histidine + phenylalanine  (cytosol)

44. Metabolism (Formation/Degradation) of IleArgIle (MAR11080)
   2 H2O + Isoleucyl-Arginyl-Isoleucine <=> arginine + 2 isoleucine  (cytosol)

45. Metabolism (Formation/Degradation) of IleGlyArg (MAR11084)
   2 H2O + Isolecyl-Glycyl-Arginine <=> arginine + glycine + isoleucine  (cytosol)

46. Metabolism (Formation/Degradation) of IleSerArg (MAR11086)
   2 H2O + Isolecyl-Seryl-Arginine <=> arginine + isoleucine + serine  (cytosol)

47. Metabolism (Formation/Degradation) of LeuProArg (MAR11093)
   2 H2O + Leucyl-Prolyl-Arginine <=> arginine + leucine + proline  (cytosol)

48. Metabolism (Formation/Degradation) of LeuTrpArg (MAR11096)
   2 H2O + Leucyl-Tryptophanyl-Arginine <=> arginine + leucine + tryptophan  (cytosol)

49. Metabolism (Formation/Degradation) of LysArgLeu (MAR11099)
   H+ + 2 H2O + Lysyl-Arginyl-Leucine <=> arginine + leucine + lysine  (cytosol)

50. Metabolism (Formation/Degradation) of LysTrpArg (MAR11105)
   2 H2O + Lysyl-Tryptophanyl-Arginine <=> arginine + lysine + tryptophan  (cytosol)

51. Metabolism (Formation/Degradation) of MetArgLeu (MAR11109)
   2 H2O + Methionyl-Arginyl-Leucine <=> arginine + leucine + methionine  (cytosol)

52. Metabolism (Formation/Degradation) of MetGlyArg (MAR11112)
   2 H2O + Methionyl-Glycyl-Arginine <=> arginine + glycine + methionine  (cytosol)

53. Metabolism (Formation/Degradation) of MetPheArg (MAR11115)
   2 H2O + Methionyl-Phenylalanyl-Arginine <=> arginine + methionine + phenylalanine  (cytosol)

54. Metabolism (Formation/Degradation) of PheProArg (MAR11128)
   2 H2O + Phenylalanyl-Prolyl-Arginine <=> arginine + phenylalanine + proline  (cytosol)

55. Metabolism (Formation/Degradation) of ProArgAsp (MAR11135)
   2 H2O + Prolyl-Arginyl-Aspartate <=> arginine + aspartate + proline  (cytosol)

56. Metabolism (Formation/Degradation) of ProArgCys (MAR11136)
   2 H2O + Prolyl-Arginyl-Cysteine <=> arginine + cysteine + proline  (cytosol)

57. Metabolism (Formation/Degradation) of ProLeuArg (MAR11143)
   2 H2O + Prolyl-Leucyl-Arginine <=> arginine + leucine + proline  (cytosol)

58. Metabolism (Formation/Degradation) of ProProArg (MAR11146)
   2 H2O + Prolyl-Prolyl-Arginine <=> arginine + 2 proline  (cytosol)

59. Metabolism (Formation/Degradation) of SerArgTrp (MAR11152)
   2 H2O + Seryl-Arginyl-Tryptophan <=> arginine + serine + tryptophan  (cytosol)

60. Metabolism (Formation/Degradation) of SerCysArg (MAR11153)
   2 H2O + Seryl-Cysteinyl-Arginine <=> arginine + cysteine + serine  (cytosol)

61. Metabolism (Formation/Degradation) of ThrArgTyr (MAR11158)
   2 H2O + Threonyl-Arginyl-Tyrosine <=> arginine + threonine + tyrosine  (cytosol)

62. Metabolism (Formation/Degradation) of ThrIleArg (MAR11163)
   2 H2O + Threonyl-Isoleucyl-Arginine <=> arginine + isoleucine + threonine  (cytosol)

63. Metabolism (Formation/Degradation) of ThrMetArg (MAR11164)
   2 H2O + Threonyl-Methionyl-Arginine <=> arginine + methionine + threonine  (cytosol)

64. Metabolism (Formation/Degradation) of ThrPheArg (MAR11165)
   2 H2O + Threonyl-Phenylalanyl-Arginine <=> arginine + phenylalanine + threonine  (cytosol)

65. Metabolism (Formation/Degradation) of ThrSerArg (MAR11166)
   2 H2O + Threonyl-Seryl-Arginine <=> arginine + serine + threonine  (cytosol)

66. Metabolism (Formation/Degradation) of ThrThrArg (MAR11167)
   2 H2O + Threonyl-Threonyl-Arginine <=> arginine + 2 threonine  (cytosol)

67. Metabolism (Formation/Degradation) of TrpMetArg (MAR11185)
   2 H2O + Tryptophanyl-Methionyl-Arginine <=> arginine + methionine + tryptophan  (cytosol)

68. Metabolism (Formation/Degradation) of TyrArgGlu (MAR11200)
   2 H2O + Tyrosyl-Arginyl-Glutamate <=> arginine + glutamate + tyrosine  (cytosol)

69. Metabolism (Formation/Degradation) of TyrArgSer (MAR11201)
   2 H2O + Tyrosyl-Arginyl-Serine <=> arginine + serine + tyrosine  (cytosol)

70. Metabolism (Formation/Degradation) of TyrAspArg (MAR11202)
   2 H2O + Tyrosyl-Aspartyl-Arginine <=> arginine + aspartate + tyrosine  (cytosol)

71. Metabolism (Formation/Degradation) of TyrLeuArg (MAR11206)
   2 H2O + Tyrosyl-Leucyl-Arginine <=> arginine + leucine + tyrosine  (cytosol)

72. Metabolism (Formation/Degradation) of ValArgGly (MAR11212)
   2 H2O + Valyl-Arginyl-Glycine <=> arginine + glycine + valine  (cytosol)

73. Metabolism (Formation/Degradation) of ValPheArg (MAR11216)
   2 H2O + Valyl-Phenylalanyl-Arginine <=> arginine + phenylalanine + valine  (cytosol)

74. Metabolism (Formation/Degradation) of ValSerArg (MAR11218)
   2 H2O + Valyl-Seryl-Arginine <=> arginine + serine + valine  (cytosol)

75. Metabolism (Formation/Degradation) of CysSerMet (MAR11035)
   2 H2O + Cystyl-Seryl-Methionine <=> cysteine + methionine + serine  (cytosol)

76. Metabolism (Formation/Degradation) of AsnCysCys (MAR11009)
   2 H2O + Asparaginyl-Cysteinyl-Cysteine <=> asparagine + 2 cysteine  (cytosol)

77. Metabolism (Formation/Degradation) of AsnMetPro (MAR11010)
   2 H2O + Asparaginyl-Methionyl-Proline <=> asparagine + methionine + proline  (cytosol)

78. Metabolism (Formation/Degradation) of AsnPheAsp (MAR11011)
   2 H2O + Asparaginyl-Phenylalanyl-Aspartate <=> asparagine + aspartate + phenylalanine  (cytosol)

79. Metabolism (Formation/Degradation) of AsnPheCys (MAR11012)
   2 H2O + Asparaginyl-Phenylalanyl-Cysteine <=> asparagine + cysteine + phenylalanine  (cytosol)

80. Metabolism (Formation/Degradation) of AsnTyrGly (MAR11013)
   2 H2O + Asparaginyl-Tyrosyl-Glycine <=> asparagine + glycine + tyrosine  (cytosol)

81. Metabolism (Formation/Degradation) of AsnTyrPhe (MAR11014)
   2 H2O + Asparaginyl-Tyrosyl-Phenylalanine <=> asparagine + phenylalanine + tyrosine  (cytosol)

82. Metabolism (Formation/Degradation) of AsnTyrThr (MAR11015)
   2 H2O + Asparaginyl-Tyrosyl-Threonine <=> asparagine + threonine + tyrosine  (cytosol)

83. Metabolism (Formation/Degradation) of AspAsnGlu (MAR11017)
   2 H2O + Aspartyl-Asparaginyl-Glutamate <=> asparagine + aspartate + glutamate  (cytosol)

84. Metabolism (Formation/Degradation) of AspValAsn (MAR11027)
   2 H2O + Aspartyl-Valyl-Asparagine <=> asparagine + aspartate + valine  (cytosol)

85. Metabolism (Formation/Degradation) of CysAsnMet (MAR11028)
   2 H2O + Cystyl-Asparaginyl-Methionine <=> asparagine + cysteine + methionine  (cytosol)

86. Metabolism (Formation/Degradation) of CysTyrAsn (MAR11036)
   2 H2O + Cystyl-Tyrosyl-Asparagine <=> asparagine + cysteine + tyrosine  (cytosol)

87. Metabolism (Formation/Degradation) of GlnAsnGln (MAR11037)
   2 H2O + Glutaminyl-Asparaginyl-Glutamine <=> asparagine + 2 glutamine  (cytosol)

88. Metabolism (Formation/Degradation) of GluAsnLeu (MAR11046)
   2 H2O + Glutaminyl-Asparaginyl-Leucine <=> asparagine + glutamate + leucine  (cytosol)

89. Metabolism (Formation/Degradation) of GlyHisAsn (MAR11055)
   2 H2O + Glycyl-Histidyl-Asparagine <=> asparagine + glycine + histidine  (cytosol)

90. Metabolism (Formation/Degradation) of IleAsnHis (MAR11081)
   2 H2O + Isoleucyl-Asparaginyl-Histidine <=> asparagine + histidine + isoleucine  (cytosol)

91. Metabolism (Formation/Degradation) of LeuAsnAsp (MAR11089)
   2 H2O + Leucyl-Asparaginyl-Aspartate <=> asparagine + aspartate + leucine  (cytosol)

92. Metabolism (Formation/Degradation) of MetAsnTyr (MAR11110)
   2 H2O + Methionyl-Asparaginyl-Tyrosine <=> asparagine + methionine + tyrosine  (cytosol)

93. Metabolism (Formation/Degradation) of PheAsnMet (MAR11117)
   2 H2O + Phenylalanyl-Asparaginyl-Methionine <=> asparagine + methionine + phenylalanine  (cytosol)

94. Metabolism (Formation/Degradation) of PhePheAsn (MAR11126)
   2 H2O + Phenylalanyl-Phenylalaninyl-Asparagine <=> asparagine + 2 phenylalanine  (cytosol)

95. Metabolism (Formation/Degradation) of ProAsnCys (MAR11137)
   2 H2O + Prolyl-Asparaginyl-Cysteine <=> asparagine + cysteine + proline  (cytosol)

96. Metabolism (Formation/Degradation) of ThrAsnTyr (MAR11159)
   2 H2O + Threonyl-Asparaginyl-Tyrosine <=> asparagine + threonine + tyrosine  (cytosol)

97. Metabolism (Formation/Degradation) of ValHisAsn (MAR11213)
   2 H2O + Valyl-Histidyl-Asparagine <=> asparagine + histidine + valine  (cytosol)

98. Metabolism (Formation/Degradation) of AspHisCys (MAR11021)
   2 H2O + Aspartyl-Histidyl-Cysteine <=> aspartate + cysteine + histidine  (cytosol)

99. Metabolism (Formation/Degradation) of AspGlu (MAR11018)
   H2O + Aspartyl-Glutamate <=> aspartate + glutamate  (cytosol)

100. Metabolism (Formation/Degradation) of AspGluPro (MAR11019)
   2 H2O + Aspartyl-Glutamyl-Proline <=> aspartate + glutamate + proline  (cytosol)

101. Metabolism (Formation/Degradation) of AspGluTrp (MAR11020)
   2 H2O + Aspartyl-Glutamyl-Tryptophan <=> aspartate + glutamate + tryptophan  (cytosol)

102. Metabolism (Formation/Degradation) of AspHisPro (MAR11022)
   2 H2O + Aspartyl-Histidyl-Proline <=> aspartate + histidine + proline  (cytosol)

103. Metabolism (Formation/Degradation) of AspLysGlu (MAR11023)
   2 H2O + Aspartyl-Lysyl-Glutamate <=> aspartate + glutamate + lysine  (cytosol)

104. Metabolism (Formation/Degradation) of AspLysHis (MAR11024)
   2 H2O + Aspartyl-Lysyl-Histidine <=> aspartate + histidine + lysine  (cytosol)

105. Metabolism (Formation/Degradation) of AspMetAsp (MAR11025)
   2 H2O + Aspartyl-Methionyl-Aspartate <=> 2 aspartate + methionine  (cytosol)

106. Metabolism (Formation/Degradation) of AspProLys (MAR11026)
   2 H2O + Aspartyl-Prolyl-Lysine <=> aspartate + lysine + proline  (cytosol)

107. Metabolism (Formation/Degradation) of CysAspPhe (MAR11029)
   2 H2O + Cystyl-Aspartyl-Phenylalanine <=> aspartate + cysteine + phenylalanine  (cytosol)

108. Metabolism (Formation/Degradation) of HisAsp (MAR11063)
   H2O + Histidyl-Aspartate <=> aspartate + histidine  (cytosol)

109. Metabolism (Formation/Degradation) of IleAsp (MAR11082)
   H2O + Isolecyl-Aspartate <=> aspartate + isoleucine  (cytosol)

110. Metabolism (Formation/Degradation) of LeuAspLys (MAR11090)
   2 H2O + Leucyl-Aspartyl-Lysine <=> aspartate + leucine + lysine  (cytosol)

111. Metabolism (Formation/Degradation) of PheAsp (MAR11118)
   H2O + Phenylalanyl-Aspartate <=> aspartate + phenylalanine  (cytosol)

112. Metabolism (Formation/Degradation) of PheLeuAsp (MAR11121)
   2 H2O + Phenylalanyl-Leucyl-Aspartate <=> aspartate + leucine + phenylalanine  (cytosol)

113. Metabolism (Formation/Degradation) of TrpAspAsp (MAR11171)
   2 H2O + Tryptophanyl-Aspartyl-Aspartate <=> 2 aspartate + tryptophan  (cytosol)

114. Metabolism (Formation/Degradation) of TrpValAsp (MAR11197)
   2 H2O + Tryptophanyl-Valyl-Aspartate <=> aspartate + tryptophan + valine  (cytosol)

115. Metabolism (Formation/Degradation) of TrpGlyAsp (MAR11222)
   2 H2O + Tryptophanyl-Glycyl-Aspartate <=> aspartate + glycine + tryptophan  (cytosol)

116. Metabolism (Formation/Degradation) of GlyHisLys (MAR11056)
   2 H2O + Glycyl-Histidyl-Lysine <=> glycine + histidine + lysine  (cytosol)

117. Metabolism (Formation/Degradation) of GlyLysCys (MAR11057)
   2 H2O + Glycyl-Lysyl-Cysteine <=> cysteine + glycine + lysine  (cytosol)

118. Metabolism (Formation/Degradation) of CysCys (MAR11030)
   H2O + Cystyl-Cysteine <=> 2 cysteine  (cytosol)

119. Metabolism (Formation/Degradation) of CysGlnMet (MAR11031)
   2 H2O + Cystyl-Glutaminyl-Methionine <=> cysteine + glutamine + methionine  (cytosol)

120. Metabolism (Formation/Degradation) of CysGluHis (MAR11032)
   2 H2O + Cystyl-Glutamyl-Histidine <=> cysteine + glutamate + histidine  (cytosol)

121. Metabolism (Formation/Degradation) of CysGluTrp (MAR11033)
   2 H2O + Cystyl-Glutamyl-Tryptophan <=> cysteine + glutamate + tryptophan  (cytosol)

122. Metabolism (Formation/Degradation) of CysLeuThr (MAR11034)
   2 H2O + Cystyl-Leucyl-Threonine <=> cysteine + leucine + threonine  (cytosol)

123. Metabolism (Formation/Degradation) of HisCysCys (MAR11064)
   2 H2O + Histidyl-Cystyl-Cysteine <=> 2 cysteine + histidine  (cytosol)

124. Metabolism (Formation/Degradation) of LysCysHis (MAR11100)
   2 H2O + Lysyl-Cysteinyl-Histidine <=> cysteine + histidine + lysine  (cytosol)

125. Metabolism (Formation/Degradation) of ProCys (MAR11138)
   H2O + Prolyl-Cysteine <=> cysteine + proline  (cytosol)

126. Metabolism (Formation/Degradation) of TyrCysGly (MAR11203)
   2 H2O + Tyrosyl-Cysteinyl-Glycine <=> cysteine + glycine + tyrosine  (cytosol)

127. Metabolism (Formation/Degradation) of TyrCysThr (MAR11204)
   2 H2O + Tyrosyl-Cysteinyl-Threonine <=> cysteine + threonine + tyrosine  (cytosol)

128. Metabolism (Formation/Degradation) of GluThr (MAR11052)
   H2O + Glutamyl-Threonine <=> glutamate + threonine  (cytosol)

129. Metabolism (Formation/Degradation) of GlnProGlu (MAR11042)
   2 H2O + Glutaminyl-Prolyl-Glutamate <=> glutamate + glutamine + proline  (cytosol)

130. Metabolism (Formation/Degradation) of GlnTrpGlu (MAR11043)
   2 H2O + Glutaminyl-Tryptophanyl-Glutamate <=> glutamate + glutamine + tryptophan  (cytosol)

131. Metabolism (Formation/Degradation) of GluGlu (MAR11047)
   H2O + Glutamyl-Glutamate <=> 2 glutamate  (cytosol)

132. Metabolism (Formation/Degradation) of GluIleLys (MAR11048)
   2 H2O + Glutamyl-Isoleucyl-Lysine <=> glutamate + isoleucine + lysine  (cytosol)

133. Metabolism (Formation/Degradation) of GluLeu (MAR11049)
   H2O + Glutamyl-Leucine <=> glutamate + leucine  (cytosol)

134. Metabolism (Formation/Degradation) of GluMet (MAR11050)
   H2O + Glutamyl-Methionine <=> glutamate + methionine  (cytosol)

135. Metabolism (Formation/Degradation) of GluMetHis (MAR11051)
   2 H2O + Glutamyl-Methioninyl-Histidine <=> glutamate + histidine + methionine  (cytosol)

136. Metabolism (Formation/Degradation) of GluThrLys (MAR11053)
   2 H2O + Glutamyl-Threonyl-Lysine <=> glutamate + lysine + threonine  (cytosol)

137. Metabolism (Formation/Degradation) of HisGlu (MAR11066)
   H2O + Histidyl-Glutamate <=> glutamate + histidine  (cytosol)

138. Metabolism (Formation/Degradation) of HisGluGln (MAR11067)
   2 H2O + Histidyl-Glutamyl-Glutamine <=> glutamate + glutamine + histidine  (cytosol)

139. Metabolism (Formation/Degradation) of HisLysGlu (MAR11071)
   2 H2O + Histidyl-Lysyl-Glutamate <=> glutamate + histidine + lysine  (cytosol)

140. Metabolism (Formation/Degradation) of IleGlnGlu (MAR11083)
   2 H2O + Isolecyl-Glutaminyl-Glutamate <=> glutamate + glutamine + isoleucine  (cytosol)

141. Metabolism (Formation/Degradation) of LysGluGlu (MAR11102)
   2 H2O + Lysyl-Glutamyl-Glutamate <=> 2 glutamate + lysine  (cytosol)

142. Metabolism (Formation/Degradation) of ProGluLys (MAR11140)
   2 H2O + Prolyl-Glutamatsyl-Lysine <=> glutamate + lysine + proline  (cytosol)

143. Metabolism (Formation/Degradation) of SerGlyGlu (MAR11154)
   2 H2O + Seryl-Glycyl-Glutamate <=> glutamate + glycine + serine  (cytosol)

144. Metabolism (Formation/Degradation) of ThrGlnGlu (MAR11160)
   2 H2O + Threonyl-Glutaminyl-Glutamate <=> glutamate + glutamine + threonine  (cytosol)

145. Metabolism (Formation/Degradation) of TrpGluGly (MAR11173)
   2 H2O + Tryptophanyl-Glutamyl-Glycine <=> glutamate + glycine + tryptophan  (cytosol)

146. Metabolism (Formation/Degradation) of TrpGluLeu (MAR11174)
   2 H2O + Tryptophanyl-Glutamyl-Leucine <=> glutamate + leucine + tryptophan  (cytosol)

147. Metabolism (Formation/Degradation) of TrpGluPro (MAR11175)
   2 H2O + Tryptophanyl-Glutamyl-Proline <=> glutamate + proline + tryptophan  (cytosol)

148. Metabolism (Formation/Degradation) of TrpGluTyr (MAR11176)
   2 H2O + Tryptophanyl-Glutamyl-Tyrosine <=> glutamate + tryptophan + tyrosine  (cytosol)

149. Metabolism (Formation/Degradation) of TrpThrGlu (MAR11192)
   2 H2O + Tryptophanyl-Threonyl-Glutamate <=> glutamate + threonine + tryptophan  (cytosol)

150. Metabolism (Formation/Degradation) of TyrGlu (MAR11205)
   H2O + Tyrosyl-Glutamate <=> glutamate + tyrosine  (cytosol)

151. Metabolism (Formation/Degradation) of GlnTyrLeu (MAR11044)
   2 H2O + Glutaminyl-Tyrosyl-Leucine <=> glutamine + leucine + tyrosine  (cytosol)

152. Metabolism (Formation/Degradation) of GlnHisHis (MAR11038)
   2 H2O + Glutaminyl-Histidyl-Histidine <=> glutamine + 2 histidine  (cytosol)

153. Metabolism (Formation/Degradation) of GlnHisLys (MAR11039)
   2 H2O + Glutaminyl-Histidyl-Lysine <=> glutamine + histidine + lysine  (cytosol)

154. Metabolism (Formation/Degradation) of GlnLysLys (MAR11040)
   2 H2O + Glutaminyl-Lysyl-Lysine <=> glutamine + 2 lysine  (cytosol)

155. Metabolism (Formation/Degradation) of GlnLysTrp (MAR11041)
   2 H2O + Glutaminyl-Lysyl-Tryptophan <=> glutamine + lysine + tryptophan  (cytosol)

156. Metabolism (Formation/Degradation) of HisMetGln (MAR11076)
   2 H2O + Histidyl-Methionyl-Glutamine <=> glutamine + histidine + methionine  (cytosol)

157. Metabolism (Formation/Degradation) of LysGlnPhe (MAR11101)
   2 H2O + Lysyl-Glutaminyl-Phenylalanine <=> glutamine + lysine + phenylalanine  (cytosol)

158. Metabolism (Formation/Degradation) of MetGlnTyr (MAR11111)
   2 H2O + Methionyl-Glutaminyl-Tyrosine <=> glutamine + methionine + tyrosine  (cytosol)

159. Metabolism (Formation/Degradation) of PheGlnPhe (MAR11119)
   2 H2O + Phenylalanyl-Glutaminyl-Phenylalanine <=> glutamine + 2 phenylalanine  (cytosol)

160. Metabolism (Formation/Degradation) of PheTyrGln (MAR11133)
   2 H2O + Phenylalanyl-Tyrosinyl-Glutamine <=> glutamine + phenylalanine + tyrosine  (cytosol)

161. Metabolism (Formation/Degradation) of ProGlnPro (MAR11139)
   2 H2O + Prolyl-Glutaminyl-Proline <=> glutamine + 2 proline  (cytosol)

162. Metabolism (Formation/Degradation) of ProValGln (MAR11150)
   2 H2O + Prolyl-Valyl-Glutamine <=> glutamine + proline + valine  (cytosol)

163. Metabolism (Formation/Degradation) of ThrGlnTyr (MAR11161)
   2 H2O + Threonyl-Glutaminyl-Tyrosine <=> glutamine + threonine + tyrosine  (cytosol)

164. Metabolism (Formation/Degradation) of TrpGlnGln (MAR11172)
   2 H2O + Tryptophanyl-Glutaminyl-Glutamine <=> 2 glutamine + tryptophan  (cytosol)

165. Metabolism (Formation/Degradation) of TrpTyrGln (MAR11195)
   2 H2O + Tryptophanyl-Tyrosyl-Glutamine <=> glutamine + tryptophan + tyrosine  (cytosol)

166. Metabolism (Formation/Degradation) of HisTrpHis (MAR11079)
   2 H2O + Histidyl-Tryptophanyl-Histidine <=> 2 histidine + tryptophan  (cytosol)

167. Metabolism (Formation/Degradation) of GlyValHis (MAR11060)
   2 H2O + Glycyl-Valyl-Histidine <=> glycine + histidine + valine  (cytosol)

168. Metabolism (Formation/Degradation) of GlyLysPhe (MAR11058)
   2 H2O + Glycyl-Lysyl-Phenylalanine <=> glycine + lysine + phenylalanine  (cytosol)

169. Metabolism (Formation/Degradation) of GlyTyrLys (MAR11059)
   2 H2O + Glycyl-Tyrosyl-Lysine <=> glycine + lysine + tyrosine  (cytosol)

170. Metabolism (Formation/Degradation) of HisGlyLys (MAR11068)
   2 H2O + Histidyl-Lysyl-Lysine <=> glycine + histidine + lysine  (cytosol)

171. Metabolism (Formation/Degradation) of TrpGlyVal (MAR11179)
   2 H2O + Tryptophanyl-Glycyl-Valine <=> glycine + tryptophan + valine  (cytosol)

172. Metabolism (Formation/Degradation) of IleTrpTyr (MAR11087)
   2 H2O + Isolecyl-Tryptophanyl-Tyrosine <=> isoleucine + tryptophan + tyrosine  (cytosol)

173. Metabolism (Formation/Degradation) of HisLysIle (MAR11072)
   2 H2O + Histidyl-Lysyl-Isoleucine <=> histidine + isoleucine + lysine  (cytosol)

174. Metabolism (Formation/Degradation) of HisHisLys (MAR11069)
   2 H2O + Histidyl-Histidyl-Lysine <=> 2 histidine + lysine  (cytosol)

175. Metabolism (Formation/Degradation) of HisLysThr (MAR11073)
   2 H2O + Histidyl-Lysyl-Threonine <=> histidine + lysine + threonine  (cytosol)

176. Metabolism (Formation/Degradation) of HisLysVal (MAR11074)
   2 H2O + Histidyl-Lysyl-Valine <=> histidine + lysine + valine  (cytosol)

177. Metabolism (Formation/Degradation) of HisMet (MAR11075)
   H2O + Histidyl-Methionine <=> histidine + methionine  (cytosol)

178. Metabolism (Formation/Degradation) of HisProLys (MAR11078)
   2 H2O + Histidyl-Prolyl-Lysine <=> histidine + lysine + proline  (cytosol)

179. Metabolism (Formation/Degradation) of MetHisLys (MAR11113)
   2 H2O + Methionyl-Histidyl-Lysine <=> histidine + lysine + methionine  (cytosol)

180. Metabolism (Formation/Degradation) of PheLeuHis (MAR11122)
   2 H2O + Phenylalanyl-Leucyl-Histidine <=> histidine + leucine + phenylalanine  (cytosol)

181. Metabolism (Formation/Degradation) of ProHis (MAR11141)
   H2O + Prolyl-Histidine <=> histidine + proline  (cytosol)

182. Metabolism (Formation/Degradation) of ProHisTyr (MAR11142)
   2 H2O + Prolyl-Histidyl-Tyrosine <=> H+ + histidine + proline + tyrosine  (cytosol)

183. Metabolism (Formation/Degradation) of SerLysHis (MAR11155)
   2 H2O + Seryl-Lysyl-Histidine <=> histidine + lysine + serine  (cytosol)

184. Metabolism (Formation/Degradation) of SerTrpHis (MAR11157)
   2 H2O + Seryl-Tryptophanyl-Histidine <=> histidine + serine + tryptophan  (cytosol)

185. Metabolism (Formation/Degradation) of ThrHisHis (MAR11162)
   2 H2O + Threonyl-Histidinyl-Histidine <=> 2 histidine + threonine  (cytosol)

186. Metabolism (Formation/Degradation) of TrpHisMet (MAR11180)
   2 H2O + Tryptophanyl-Histidyl-Methionine <=> histidine + methionine + tryptophan  (cytosol)

187. Metabolism (Formation/Degradation) of MetMetIle (MAR11114)
   2 H2O + Methionyl-Methionyl-Isoleucine <=> isoleucine + 2 methionine  (cytosol)

188. Metabolism (Formation/Degradation) of IleProLys (MAR11085)
   2 H2O + Isolecyl-Prolyl-Lysine <=> isoleucine + lysine + proline  (cytosol)

189. Metabolism (Formation/Degradation) of LysPheIle (MAR11104)
   2 H2O + Lysyl-Phenylalanyl-Isoleucine <=> isoleucine + lysine + phenylalanine  (cytosol)

190. Metabolism (Formation/Degradation) of LysTyrIle (MAR11106)
   2 H2O + Lysyl-Tyrosyl-Isoleucine <=> isoleucine + lysine + tyrosine  (cytosol)

191. Metabolism (Formation/Degradation) of TrpIleLys (MAR11181)
   2 H2O + Tryptophanyl-Isoleucyl-Lysine <=> isoleucine + lysine + tryptophan  (cytosol)

192. Metabolism (Formation/Degradation) of TrpIleTrp (MAR11182)
   2 H2O + Tryptophanyl-Isoleucyl-Tryptophan <=> isoleucine + 2 tryptophan  (cytosol)

193. Metabolism (Formation/Degradation) of TrpThrIle (MAR11193)
   2 H2O + Tryptophanyl-Threonyl-Isoleucine <=> isoleucine + threonine + tryptophan  (cytosol)

194. Metabolism (Formation/Degradation) of PhePheThr (MAR11127)
   2 H2O + Phenylalanyl-Phenylalaninyl-Threonine <=> 2 phenylalanine + threonine  (cytosol)

195. Metabolism (Formation/Degradation) of LysValPhe (MAR11107)
   2 H2O + Lysyl-Valyl-Phenylalanine <=> lysine + phenylalanine + valine  (cytosol)

196. Metabolism (Formation/Degradation) of LysLysLys (MAR11103)
   2 H2O + Lysyl-Lysyl-Lysine <=> 3 lysine  (cytosol)

197. Metabolism (Formation/Degradation) of LysValTrp (MAR11108)
   2 H2O + Lysyl-Valyl-Tryptophan <=> lysine + tryptophan + valine  (cytosol)

198. Metabolism (Formation/Degradation) of PheLysPro (MAR11124)
   2 H2O + Phenylalanyl-Lysyl-Proline <=> lysine + phenylalanine + proline  (cytosol)

199. Metabolism (Formation/Degradation) of PheThrLys (MAR11130)
   2 H2O + Phenylalanyl-Threonyl-Lysine <=> lysine + phenylalanine + threonine  (cytosol)

200. Metabolism (Formation/Degradation) of PheTyrLys (MAR11134)
   2 H2O + Phenylalanyl-Tyrosinyl-Lysine <=> lysine + phenylalanine + tyrosine  (cytosol)

201. Metabolism (Formation/Degradation) of ProLysPro (MAR11144)
   2 H2O + Prolyl-Lysyl-Proline <=> lysine + 2 proline  (cytosol)

202. Metabolism (Formation/Degradation) of ProTrpLys (MAR11148)
   2 H2O + Prolyl-Tryptophanyl-Lysine <=> lysine + proline + tryptophan  (cytosol)

203. Metabolism (Formation/Degradation) of SerPheLys (MAR11156)
   2 H2O + Seryl-Phenylalanyl-Lysine <=> lysine + phenylalanine + serine  (cytosol)

204. Metabolism (Formation/Degradation) of TrpLys (MAR11184)
   H2O + Tryptophanyl-Lysine <=> lysine + tryptophan  (cytosol)

205. Metabolism (Formation/Degradation) of ValLysTyr (MAR11215)
   2 H2O + Valyl-Lysyl-Tyrosine <=> lysine + tyrosine + valine  (cytosol)

206. Metabolism (Formation/Degradation) of LeuTyrTyr (MAR11097)
   2 H2O + Leucyl-Tyrosyl-Tyrosine <=> leucine + 2 tyrosine  (cytosol)

207. Metabolism (Formation/Degradation) of LeuLeuTrp (MAR11091)
   2 H2O + Leucyl-Leucyl-Tryptophan <=> 2 leucine + tryptophan  (cytosol)

208. Metabolism (Formation/Degradation) of LeuPro (MAR11092)
   H2O + Leucyl-Proline <=> leucine + proline  (cytosol)

209. Metabolism (Formation/Degradation) of LeuSerTrp (MAR11094)
   2 H2O + Leucyl-Seryl-Tryptophan <=> leucine + serine + tryptophan  (cytosol)

210. Metabolism (Formation/Degradation) of LeuTrp (MAR11095)
   H2O + Leucyl-Tryptophan <=> leucine + tryptophan  (cytosol)

211. Metabolism (Formation/Degradation) of LeuVal (MAR11098)
   H2O + Leucyl-Valine <=> leucine + valine  (cytosol)

212. Metabolism (Formation/Degradation) of PheLeu (MAR11120)
   H2O + Phenylalanyl-Leucine <=> leucine + phenylalanine  (cytosol)

213. Metabolism (Formation/Degradation) of PheTrpLeu (MAR11131)
   2 H2O + Phenylalanyl-Tryptophanyl-Leucine <=> leucine + phenylalanine + tryptophan  (cytosol)

214. Metabolism (Formation/Degradation) of TrpLeuVal (MAR11183)
   2 H2O + Tryptophanyl-Leucyl-Valine <=> leucine + tryptophan + valine  (cytosol)

215. Metabolism (Formation/Degradation) of TrpProLeu (MAR11189)
   2 H2O + Tryptophanyl-Prolyl-Leucine <=> leucine + proline + tryptophan  (cytosol)

216. Metabolism (Formation/Degradation) of ValLeuPhe (MAR11214)
   2 H2O + Valyl-Leucyl-Phenylalanine <=> leucine + phenylalanine + valine  (cytosol)

217. Metabolism (Formation/Degradation) of MetTrpPhe (MAR11116)
   2 H2O + Methionyl-Tryptophanyl-Phenylalanine <=> methionine + phenylalanine + tryptophan  (cytosol)

218. Metabolism (Formation/Degradation) of ThrTyrMet (MAR11168)
   2 H2O + Threonyl-Tyrosyl-Methionine <=> methionine + threonine + tyrosine  (cytosol)

219. Metabolism (Formation/Degradation) of TrpMetVal (MAR11186)
   2 H2O + Tryptophanyl-Methionyl-Valine <=> methionine + tryptophan + valine  (cytosol)

220. Metabolism (Formation/Degradation) of TyrValMet (MAR11211)
   2 H2O + Tyrosyl-Valyl-Methionine <=> methionine + tyrosine + valine  (cytosol)

221. Metabolism (Formation/Degradation) of PheTyr (MAR11132)
   H2O + Phenylalanyl-Tyrosine <=> phenylalanine + tyrosine  (cytosol)

222. Metabolism (Formation/Degradation) of PhePhe (MAR11125)
   H2O + Phenylalanyl-Phenylalanine <=> 2 phenylalanine  (cytosol)

223. Metabolism (Formation/Degradation) of PheSerTrp (MAR11129)
   2 H2O + Phenylalanyl-Seryl-Tryptophan <=> phenylalanine + serine + tryptophan  (cytosol)

224. Metabolism (Formation/Degradation) of ProPhe (MAR11145)
   H2O + Prolyl-Phenylalanine <=> phenylalanine + proline  (cytosol)

225. Metabolism (Formation/Degradation) of TrpPhe (MAR11187)
   H2O + Tryptophanyl-Phenylalanine <=> phenylalanine + tryptophan  (cytosol)

226. Metabolism (Formation/Degradation) of TyrPheTyr (MAR11207)
   2 H2O + Tyrosyl-Phenylalanyl-Tyrosine <=> phenylalanine + 2 tyrosine  (cytosol)

227. Metabolism (Formation/Degradation) of TyrTrpPhe (MAR11209)
   2 H2O + Tyrosyl-Tryptophanyl-Phenylalanine <=> phenylalanine + tryptophan + tyrosine  (cytosol)

228. Metabolism (Formation/Degradation) of ValTrpPhe (MAR11219)
   2 H2O + Valyl-Tryptophanyl-Phenylalanine <=> phenylalanine + tryptophan + valine  (cytosol)

229. Metabolism (Formation/Degradation) of ProTrpThr (MAR11149)
   2 H2O + Prolyl-Tryptophanyl-Threonine <=> proline + threonine + tryptophan  (cytosol)

230. Metabolism (Formation/Degradation) of ProProPro (MAR11147)
   2 H2O + Prolyl-Prolyl-Proline <=> 3 proline  (cytosol)

231. Metabolism (Formation/Degradation) of TrpProVal (MAR11190)
   2 H2O + Tryptophanyl-Prolyl-Valine <=> proline + tryptophan + valine  (cytosol)

232. Metabolism (Formation/Degradation) of ValProTrp (MAR11217)
   2 H2O + Valyl-Prolyl-Tryptophan <=> proline + tryptophan + valine  (cytosol)

233. Metabolism (Formation/Degradation) of TrpGlyLeu (MAR11177)
   tryptophan + Glycylleucine <=> H2O + Tryptophanyl-Glycyl-Leucine  (cytosol)

234. Metabolism (Formation/Degradation) of TrpGlyPhe (MAR11178)
   tryptophan + Glycyl-Phenylalanine <=> H2O + Tryptophanyl-Glycyl-Phenylalanine  (cytosol)

235. Metabolism (Formation/Degradation) of TrpProGly (MAR11188)
   tryptophan + L-Prolinylglycine <=> H+ + H2O + Tryptophanyl-Prolyl-Glycine  (cytosol)

236. Metabolism (Formation/Degradation) of TrpSerTyr (MAR11191)
   2 H2O + Tryptophanyl-Seryl-Tyrosine <=> serine + tryptophan + tyrosine  (cytosol)

237. Metabolism (Formation/Degradation) of TrpThrTyr (MAR11194)
   2 H2O + Tryptophanyl-Threonyl-Tyrosine <=> threonine + tryptophan + tyrosine  (cytosol)

238. Metabolism (Formation/Degradation) of TyrThr (MAR11208)
   H2O + Tyrosyl-Threonine <=> threonine + tyrosine  (cytosol)

239. Metabolism (Formation/Degradation) of TrpTyrTyr (MAR11196)
   2 H2O + Tryptophanyl-Tyrosyl-Tyrosine <=> tryptophan + 2 tyrosine  (cytosol)

240. Metabolism (Formation/Degradation) of ValTrpVal (MAR11220)
   2 H2O + Valyl-Tryptophanyl-Valine <=> tryptophan + 2 valine  (cytosol)

241. Metabolism (Formation/Degradation) of ValVal (MAR11221)
   H2O + Valyl-Valine <=> 2 valine  (cytosol)

242. Metabolism (Formation/Degradation) of TyrTyr (MAR11210)
   H2O + Tyrosyl-Tyrosine <=> 2 tyrosine  (cytosol)